Model Exported from COBRA Toolbox (emilpaulitz/PCM): Riboflavin metabolism
Organism: an organism or community that the file does not name
16 reactions and 5 genes.

1. FADH2:NADP+ oxidoreductase (reversible) (R09520_REV), EC 1.5.1.30, 1.5.1.45
   NADP+ + FADH2 + 0.448197 prot_standard → NADPH + FAD; Flavin adenine dinucleotide + H+, proton  (chloroplast)
   Rhea 30151, 30152; KEGG R09520; MetaNetX MNXR192652
   Note: Added for modeling purpose. Some way of activating FAD must be present

2. FAD nucleotidohydrolase; 3.6.1.18 (R00160)
   H2O, water + FAD; Flavin adenine dinucleotide + 3.06131e-06 prot_G00474 → Adenosine 5-monophosphate + FMN; Riboflavin-5-phosphate + 2 H+, proton  (chloroplast)
   Genes: ATAre_1_2G40280
   KEGG R00160; MetaNetX MNXR198816

3. FAD synthase; 2.7.7.2 (R00161)
   Adenosine 5-triphosphate + FMN; Riboflavin-5-phosphate + H+, proton + 0.448197 prot_standard → Diphosphate, Pyrophosphate + FAD; Flavin adenine dinucleotide  (chloroplast)
   KEGG R00161; MetaNetX MNXR198814

4. FADH2:NADP+ oxidoreductase (R09520), EC 1.5.1.30, 1.5.1.45
   NADPH + FAD; Flavin adenine dinucleotide + H+, proton + 0.448197 prot_standard → NADP+ + FADH2  (chloroplast)
   Rhea 30151, 30152; KEGG R09520; MetaNetX MNXR192652
   Note: Added for modeling purpose. Some way of activating FAD must be present

5. GTP 7,8-8,9-dihydrolase (diphosphate-forming) (reversible) (R00425_REV), EC 3.5.4.25
   2 Orthophosphate + Formate + H+, proton + 2,5-Diamino-6-(5-phospho-D-ribosylamino)pyrimidin-4(3H)-one + 0.0316499 prot_G01376 → 4 H2O, water + Guanosine triphosphate  (chloroplast)
   Genes: ATAre_1_5G61950
   Rhea 23704, 23705; KEGG R00425; MetaNetX MNXR198475

6. GTP 7,8-8,9-dihydrolase (diphosphate-forming) (R00425), EC 3.5.4.25
   4 H2O, water + Guanosine triphosphate + 0.0316499 prot_G01376 → 2 Orthophosphate + Formate + H+, proton + 2,5-Diamino-6-(5-phospho-D-ribosylamino)pyrimidin-4(3H)-one  (chloroplast)
   Genes: ATAre_1_5G61950
   Rhea 23704, 23705; KEGG R00425; MetaNetX MNXR198475

7. riboflavin kinase; 2.7.1.26 (R00549)
   Adenosine 5-triphosphate + H+, proton + Riboflavin + 0.448197 prot_standard → Adenosine 5-diphosphate + FMN; Riboflavin-5-phosphate  (chloroplast)
   KEGG R00549; MetaNetX MNXR198808

8. aminodioxyphosphoribosylaminopyrimidine reductase; 1.1.1.193 (R03458)
   NADPH + H+, proton + 5-Amino-6-(5'-phosphoribosylamino)uracil + 1.68096 prot_G00976 → NADP+ + 5-Amino-6-(5'-phospho-D-ribitylamino)uracil  (chloroplast)
   Genes: ATAre_1_4G27750
   Rhea 17845, 17846; KEGG R03458; MetaNetX MNXR198874

9. 5-amino-6-(5-phospho-D-ribitylamino)uracil phosphohydrolase (R07280), EC 3.1.3.104
   H2O, water + 5-Amino-6-(5'-phospho-D-ribitylamino)uracil + 3.51776 prot_G01007 → Orthophosphate + 2 H+, proton + 5-Amino-6-(1-D-ribitylamino)uracil  (chloroplast)
   Genes: ATAre_1_4G18650
   Rhea 25197, 25198; KEGG R07280; MetaNetX MNXR198898

10. diaminohydroxyphosphoribosylaminopyrimidine deaminase; 3.5.4.26 (R03459)
   H2O, water + H+, proton + 2,5-Diamino-6-(5-phospho-D-ribosylamino)pyrimidin-4(3H)-one + 2.45655 prot_G00976 → 5-Amino-6-(5'-phosphoribosylamino)uracil + Ammonia  (chloroplast)
   Genes: ATAre_1_4G27750
   Rhea 21868, 21869; KEGG R03459; MetaNetX MNXR198551

11. lumazine synthase; 2.5.1.78 (reversible) (R04457_REV)
   2 H2O, water + Orthophosphate + 2 H+, proton + 6,7-Dimethyl-8-(D-ribityl)lumazine + 0.448197 prot_standard → 5-Amino-6-(1-D-ribitylamino)uracil + L-3,4-Dihydroxybutan-2-one 4-phosphate  (chloroplast)
   KEGG R04457; MetaNetX MNXR192629

12. lumazine synthase; 2.5.1.78 (R04457)
   5-Amino-6-(1-D-ribitylamino)uracil + L-3,4-Dihydroxybutan-2-one 4-phosphate + 0.448197 prot_standard → 2 H2O, water + Orthophosphate + 2 H+, proton + 6,7-Dimethyl-8-(D-ribityl)lumazine  (chloroplast)
   KEGG R04457; MetaNetX MNXR192629

13. 5-amino-6-(5-phospho-D-ribitylamino)uracil phosphohydrolase (reversible) (R07280_REV), EC 3.1.3.104
   Orthophosphate + 2 H+, proton + 5-Amino-6-(1-D-ribitylamino)uracil + 3.51776 prot_G01007 → H2O, water + 5-Amino-6-(5'-phospho-D-ribitylamino)uracil  (chloroplast)
   Genes: ATAre_1_4G18650
   Rhea 25197, 25198; KEGG R07280; MetaNetX MNXR198898

14. D-ribulose 5-phosphate formate-lyase (L-3,4-dihydroxybutan-2-one 4-phosphate-forming) (R07281), EC 4.1.99.12
   H+, proton + Ribulose 5-phosphate + 1.95325 prot_G01376 → Formate + L-3,4-Dihydroxybutan-2-one 4-phosphate  (chloroplast)
   Genes: ATAre_1_5G61950
   KEGG R07281; MetaNetX MNXR190886

15. riboflavin synthase; 2.5.1.9 (R00066)
   2 6,7-Dimethyl-8-(D-ribityl)lumazine + 249.516 prot_G00443 → Riboflavin + 5-Amino-6-(1-D-ribitylamino)uracil  (chloroplast)
   Genes: ATAre_1_2G20140
   Rhea 20772, 20773; KEGG R00066; MetaNetX MNXR198700

16. riboflavin transporter (Tr_riboflav)
   Riboflavin [chloroplast] → Riboflavin [cytosol]
   Note: Riboflavin produced in chloroplasts and metabolized in plastid, cytosol, mitochondrion according to Sandoval et al 2008 ( 10.1074/jbc.M803416200 )

Genes: ATAre_1_2G20140, ATAre_1_2G40280, ATAre_1_5G61950, ATAre_1_4G27750, ATAre_1_4G18650